Atrazine degradation in Achromobacter
Subsystem of Bordetella_SEED_model (cristalzucsd/Achromobacter_xylosoxidans), a genome-scale metabolic model of Achromobacter. It holds 3 reactions and 4 genes.
The model file names no subsystems; reactions are grouped by the subsystem or pathway that their identifiers have in BiGG, VMH, KEGG or MetaCyc, so a group may be only a fragment of its pathway.

1. 4 ethylamino 2 hydroxy 6 isopropylamino 1 3 5 triazine ethylaminohydrolase, EC 3.5.99.3
   H2O + 2-Chloro-4-hydroxy-6-amino-1,3,5-triazine ⇌ H+ + Cl- + Ammelide  (cytosol_0)
   Genes: fig or 222.273.peg.1496
   Note: PROTEIN_ASSOCIATION:fig|222.273.peg.1496

2. 4 Ethylamino 2 hydroxy 6 isopropylamino 1 3 5 triazine ethylaminohydrolase, EC 3.5.4.43, 3.5.99.3
   H+ + H2O + Hydroxyatrazine ⇌ Ethylamine + N-Isopropylammelide  (cytosol_0)
   Genes: fig or 222.273.peg.1496
   Note: PROTEIN_ASSOCIATION:fig|222.273.peg.1496

3. biuret amidohydrolase, EC 3.5.1.84
   H2O + Biuret ⇌ NH3 + Allophanate  (cytosol_0)
   Genes: fig or 222.273.peg.958 or fig or 222.273.peg.5717
   Note: PROTEIN_ASSOCIATION:(fig|222.273.peg.958 or fig|222.273.peg.5717)

Genes: fig, 222.273.peg.1496, 222.273.peg.958, 222.273.peg.5717